One subsystem of KBase model GCF_000019785.1, a genome-scale metabolic model of Leptothrix cholodnii SP-6: 3 reactions and 3 genes.
The model file names no subsystems; reactions are grouped by the subsystem or pathway that their identifiers have in BiGG, VMH, KEGG or MetaCyc, so a group may be only a fragment of its pathway.

reaction | equation | compartment | EC | gene rule | PMID
6-Carboxyhexanoyl-CoA:L-alanine C-carboxyhexanoyltransferase (decarboxylating) | L-Alanine + H+ + Pimeloyl-CoA => CoA + CO2 + 8-Amino-7-oxononanoate | cytosol | 2.3.1.47 | LCHO_RS18125 | -
S-Adenosyl-L-methionine:8-amino-7-oxononanoate aminotransferase | S-Adenosyl-L-methionine + 8-Amino-7-oxononanoate <=> 7-8-Diaminononanoate + S-Adenosyl-4-methylthio-2-oxobutanoate | cytosol | 2.6.1.62 | LCHO_RS18120 | -
7,8-Diaminononanoate:carbon-dioxide cyclo-ligase | ATP + CO2 + 7-8-Diaminononanoate => ADP + Phosphate + 3 H+ + Dethiobiotin | cytosol | 6.3.3.3 | LCHO_RS18130 | -

Genes: LCHO_RS18120, LCHO_RS18130, LCHO_RS18125

Subsystem: Biotin metabolism